blankName (saracardoso/Metabolic_Models): Phosphatidylinositol phosphate metabolism
Organism: Homo sapiens
8 reactions and 9 genes.

reaction | equation | compartment | EC | gene rule | PMID
Phosphatidylinositol-3,4-Bisphosphate 4-Phosphatase | H2O + phosphatidylinositol-4,5-bisphosphate <=> 1-phosphatidyl-1D-myo-inositol-5-phosphate + Pi | nucleus | 3.1.3.66 | - | 11756679, 7556092, 7567999, 9295334, 9356448
Phosphatidylinositol-3,4,5-Trisphosphate 3-Phosphatase | 1-phosphatidyl-1D-myo-inositol-5-phosphate + H2O => PI pool + Pi | nucleus | 3.1.3.67 | - | 7556092, 9367831 Closed in the default model.
Phospholipase D | H2O + PI pool => H+ + inositol + phosphatidate-LD-PI pool | cytosol | 3.1.4.4 | PLD2 | 3135804 Closed in the default model.
Phospholipase D | H2O + PI pool => H+ + inositol + phosphatidate-LD-PI pool | endoplasmic reticulum | 3.1.4.4 | PLD1 | 3135804 Closed in the default model.
Phosphatidylinositol-3,4-Bisphosphate 4-Phosphatase | H2O + phosphatidylinositol-4,5-bisphosphate => Pi + 1-phosphatidyl-1D-myo-inositol-5-phosphate | mitochondria | 3.1.3.66 | OXSM | 11756679, 7556092, 7567999, 9295334, 9356448 Closed in the default model.
1-Phosphatidylinositol 4-Kinase | ATP + 1-phosphatidyl-1D-myo-inositol-5-phosphate => ADP + H+ + phosphatidylinositol-4,5-bisphosphate | mitochondria | 2.7.1.67 | PI4KB or PI4KA | 10358929, 11493657, 7961848, 9211928 Closed in the default model.
1-Phosphatidylinositol-4-Phosphate 5-Kinase | ATP + phosphatidylinositol-3,5-bisphosphate => ADP + H+ + phosphatidylinositol-3,4,5-trisphosphate | endoplasmic reticulum | 2.7.1.68 | PIP4K2A or PIP4K2C or PIP4K2B | 10231032, 10358929, 11493657, 9211928 Closed in the default model.
Phosphatidylinositol-3,4,5-Trisphosphate 3-Phosphatase | H2O + phosphatidylinositol-3,4,5-trisphosphate => phosphatidylinositol-3,5-bisphosphate + Pi | endoplasmic reticulum | 3.1.3.67 | TPTE2 | 7556092 Closed in the default model.

Genes: OXSM, PIP4K2A, PIP4K2C, PIP4K2B, PI4KB, PI4KA, TPTE2, PLD2, PLD1